Peptidoglycan biosynthesis in an organism or community that the file does not name
Subsystem of Pseudomonas_SEED_model (YongNie-PKU/GSMM-models), a genome-scale metabolic model of an organism or community that the file does not name. It holds 7 reactions and 5 genes.
The model file names no subsystems; reactions are grouped by the subsystem or pathway that their identifiers have in BiGG, VMH, KEGG or MetaCyc, so a group may be only a fragment of its pathway.

1. UDP N acetylmuramoyl L alanyl D glutamate L lysine gamma ligase ADP forming, EC 6.3.2.7
   ATP + L-Lysine + UDP-N-acetylmuramoyl-L-alanyl-D-glutamate <=> ADP + Phosphate + H+ + UDP-N-acetylmuramoyl-L-alanyl-D-glutamyl-L-lysine  (cytosol_0)
   Genes: QKJ38297.1

2. Undecaprenyl-diphosphate phosphohydrolase, EC 3.6.1.27
   H2O + Bactoprenyl diphosphate => Phosphate + 2 H+ + Undecaprenylphosphate  (cytosol_0)
   Genes: QKJ35957.1

3. UDPMurAcoyl L Ala D gamma Glu L Lys D Ala D Ala undecaprenyl phosphate phospho N acetylmuramoyl pentapeptide transferase, EC 2.7.8.13
   Undecaprenylphosphate + UDPMurAc(oyl-L-Ala-D-gamma-Glu-L-Lys-D-Ala-D-Ala) <=> UMP + MurAc(oyl-L-Ala-D-gamma-Glu-L-Lys-D-Ala-D-Ala)-diphospho- undecaprenol  (cytosol_0)
   Genes: QKJ34450.1

4. UDP N acetylmuramoyl L alanyl gamma D glutamyl meso 2 6 diaminopimeloyl D alanyl D alanine undecaprenyl phosphate phospho N acetylmuramoyl pentapeptide transferase, EC 2.7.8.13
   Undecaprenylphosphate + UDP-N-acetylmuramoyl-L-alanyl-D-glutamyl-6-carboxy-L-lysyl-D-alanyl- D-alanine <=> UMP + Undecaprenyl-diphospho-N-acetylmuramoyl-L-alanyl-D-glutamyl-meso-2-6-diaminopimeloyl-D-alanyl-D-alanine  (cytosol_0)
   Genes: QKJ34450.1

5. UDP N acetyl D glucosamine undecaprenyl diphospho N acetylmuramoyl L alanyl gamma D glutamyl meso 2 6 diaminopimeloyl D alanyl D alanine 4 beta N acetylglucosaminlytransferase, EC 2.4.1.227
   UDP-N-acetylglucosamine + Undecaprenyl-diphospho-N-acetylmuramoyl-L-alanyl-D-glutamyl-meso-2-6-diaminopimeloyl-D-alanyl-D-alanine <=> UDP + Undecaprenyl-diphospho-N-acetylmuramoyl--N-acetylglucosamine-L-ala-D-glu-meso-2-6-diaminopimeloyl-D-ala-D-ala  (cytosol_0)
   Genes: QKJ34452.1

6. UDP N acetyl D glucosamine N acetyl alpha D muramyloyl L Ala gamma D Glu L Lys D Ala D Ala diphosphoundecaprenol 4 beta N acetylglucosaminlytransferase, EC 2.4.1.227
   UDP-N-acetylglucosamine + MurAc(oyl-L-Ala-D-gamma-Glu-L-Lys-D-Ala-D-Ala)-diphospho- undecaprenol <=> UDP + Undecaprenyl-diphospho-N-acetylmuramoyl-(N-acetylglucosamine)-L-alanyl-gamma-D-glutamyl-L-lysyl-D-alanyl-D-alanine  (cytosol_0)
   Genes: QKJ34452.1

7. Undecaprenyl diphospho N acetylmuramoyl N acetylglucosamine L alanyl gamma D glutamyl L lysyl D alanyl D alanine ammonia ligase ADP forming, EC 6.3.5.-
   ATP + NH3 + Undecaprenyl-diphospho-N-acetylmuramoyl-(N-acetylglucosamine)-L-alanyl-gamma-D-glutamyl-L-lysyl-D-alanyl-D-alanine => ADP + Phosphate + H+ + Undecaprenyl-diphospho-N-acetylmuramoyl-(N-acetylglucosamine)-L-alanyl-D-isoglutaminyl-L-lysyl-D-alanyl-D-alanine  (cytosol_0)
   Genes: QKJ33836.1